Butanoate metabolism in Enterococcus faecalis SF6375
Subsystem of AGORA2 Enterococcus faecalis SF6375, a genome-scale metabolic model of Enterococcus faecalis SF6375, version 2.01. It holds 3 reactions and 2 genes.

1. acetolactate decarboxylase (ACLDC), EC 4.1.1.5
   (S)-2-Acetolactate + H+ → (R)-Acetoin + CO2  (cytosol)
   Genes: WM1_RS09470

2. acetoin dehydrogenase complex (ACTNDH), EC 2.3.1.190
   (R)-Acetoin + CoA + NAD+ ⇌ Acetaldehyde + Acetyl-CoA + H+ + NADH  (cytosol)

3. Butyrate kinase, reversible (BUTKr), EC 2.7.2.7
   ATP + Butyrate ⇌ ADP + Butanoyl phosphate  (cytosol)
   Genes: WM1_RS11330